Biosynthesis of secondary metabolites - Zootermopsis nevadensis (dampwood termite) (part 2 of 2)
KEGG pathway zne01110
Organism: Zootermopsis nevadensis (dampwood termite) (Eukaryotes > Animals > Insects > other Insecta)
Genes are placed on KEGG's reference pathway by orthology. The organism may not use every step.

Further reactions
- Phosphatidylcholine <=> (9Z,12Z,15Z)-Octadecatrienoic acid. Phosphatidylcholine + H2O <=> 1-Acyl-sn-glycero-3-phosphocholine + (9Z,12Z,15Z)-Octadecatrienoic acid (R07859, EC 3.1.1.4). Catalysed by secretory phospholipase A2: GXIVsPLA2 (110827796), 110828521, 110828522, 110828524, 110840118, 110840654, 110841215.
- Phosphatidylethanolamine <=> 1,2-Diacyl-sn-glycerol. Phosphatidylethanolamine + H2O <=> 1,2-Diacyl-sn-glycerol + Ethanolamine phosphate (R02052, EC 3.1.4.62). Catalysed by sphingomyelin synthase / ceramide phosphoethanolamine synthase / phosphatidylethanolamine phospholipase C: 110838759; ceramide phosphoethanolamine synthase / phosphatidylethanolamine phospholipase C: 110835823.
- Phosphatidylethanolamine <=> 1,2-Diacyl-sn-glycerol. CDP-ethanolamine + 1,2-Diacyl-sn-glycerol <=> CMP + Phosphatidylethanolamine (R02057, EC 2.7.8.1). Catalysed by ethanolaminephosphotransferase: 110829165; choline/ethanolamine phosphotransferase: bbc (110826593).
- Phosphatidylserine <=> Phosphatidylethanolamine. Phosphatidylethanolamine + L-Serine <=> Phosphatidylserine + Ethanolamine (R07376, EC 2.7.8.29). Catalysed by phosphatidylserine synthase 2: 110839981.
- ADP <=> ATP. ATP + NDP <=> ADP + Nucleoside triphosphate (R00331, EC 2.7.4.6). Catalysed by nucleoside-diphosphate kinase: 110836513, awd (110837318), nmdyn-D7 (110841503).
- L-Ornithine <=> L-Glutamate 5-semialdehyde. L-Ornithine + 2-Oxoglutarate <=> L-Glutamate 5-semialdehyde + L-Glutamate (R00667, EC 2.6.1.13). Catalysed by ornithine--oxo-acid transaminase: Oat (110835156).
- L-Glutamate 5-semialdehyde <=> L-Glutamyl 5-phosphate. L-Glutamate 5-semialdehyde + Orthophosphate + NADP+ <=> L-Glutamyl 5-phosphate + NADPH + H+ (R03313, EC 1.2.1.41). Catalysed by delta-1-pyrroline-5-carboxylate synthetase: P5CS.
- L-Ornithine <=> Putrescine. L-Ornithine <=> Putrescine + CO2 (R00670, EC 4.1.1.17). Catalysed by ornithine decarboxylase: 110832348.
- S-Adenosylmethioninamine + Putrescine <=> Spermidine. S-Adenosylmethioninamine + Putrescine <=> 5'-Methylthioadenosine + Spermidine (R01920, EC 2.5.1.16). Catalysed by spermidine synthase: SpdS (110827532).
- sn-Glycerol 3-phosphate <=> Glycerone phosphate. sn-Glycerol 3-phosphate + NAD+ <=> Glycerone phosphate + NADH + H+ (R00842, EC 1.1.1.8). Catalysed by glycerol-3-phosphate dehydrogenase (NAD+): Gpdh1 (110834796).
- sn-Glycerol 3-phosphate <=> Glycerone phosphate. sn-Glycerol 3-phosphate + FAD <=> Glycerone phosphate + FADH2 (R00848, EC 1.1.5.3). Catalysed by glycerol-3-phosphate dehydrogenase: Gpo1 (110828147).
- sn-Glycerol 3-phosphate <=> 1-Acyl-sn-glycerol 3-phosphate. sn-Glycerol 3-phosphate + Acyl-CoA <=> 1-Acyl-sn-glycerol 3-phosphate + CoA (R00851, EC 2.3.1.15). Catalysed by glycerol-3-phosphate O-acyltransferase 1/2: mino (110827289); glycerol-3-phosphate O-acyltransferase 3/4: Gpat4 (110835635).
- D-Ribulose 5-phosphate <=> D-Xylulose 5-phosphate (R01529, EC 5.1.3.1). Catalysed by ribulose-phosphate 3-epimerase: Rpe (110828367).
- 4-Hydroxy-3-polyprenylbenzoate <=> 3,4-Dihydroxy-5-polyprenylbenzoate. 4-Hydroxy-3-polyprenylbenzoate + 2 Reduced [2Fe-2S] ferredoxin + Oxygen + 2 H+ <=> 3,4-Dihydroxy-5-polyprenylbenzoate + 2 Oxidized [2Fe-2S] ferredoxin + H2O (R08770, EC 1.14.15.45). Catalysed by 4-hydroxy-3-polyprenylbenzoate 5-hydroxylase / 2-methoxy-6-polyprenylphenol 4-hydroxylase: Coq6 (110840710).
- 3,4-Dihydroxy-5-polyprenylbenzoate <=> 3-Methoxy-4-hydroxy-5-polyprenylbenzoate. 3,4-Dihydroxy-5-polyprenylbenzoate + S-Adenosyl-L-methionine <=> 3-Methoxy-4-hydroxy-5-polyprenylbenzoate + S-Adenosyl-L-homocysteine (R08771, EC 2.1.1.114). Catalysed by polyprenyldihydroxybenzoate methyltransferase / 3-demethylubiquinol 3-O-methyltransferase: Coq3 (110831402).
- 3-Methoxy-4-hydroxy-5-polyprenylbenzoate <=> 2-Polyprenyl-6-methoxyphenol. 3-Methoxy-4-hydroxy-5-polyprenylbenzoate <=> 2-Polyprenyl-6-methoxyphenol + CO2 (R08772, EC 4.1.1.130). Catalysed by 4-hydroxy-3-methoxy-5-polyprenylbenzoate decarboxylase: Coq4 (110839267).
- 2-Polyprenyl-6-methoxyphenol <=> 2-Polyprenyl-6-methoxy-1,4-benzoquinone. 2-Polyprenyl-6-methoxyphenol + Oxygen <=> 2-Polyprenyl-6-methoxy-1,4-benzoquinone + H2O (R08773, EC 1.14.13.-). Catalysed by 4-hydroxy-3-polyprenylbenzoate 5-hydroxylase / 2-methoxy-6-polyprenylphenol 4-hydroxylase: Coq6.
- 2-Polyprenyl-6-methoxy-1,4-benzoquinone <=> 2-Polyprenyl-3-methyl-6-methoxy-1,4-benzoquinone. 2-Polyprenyl-6-methoxy-1,4-benzoquinone + S-Adenosyl-L-methionine <=> 2-Polyprenyl-3-methyl-6-methoxy-1,4-benzoquinone + S-Adenosyl-L-homocysteine (R08774). Catalysed by 2-methoxy-6-polyprenyl-1,4-benzoquinol methylase: Coq5.
- 2-Polyprenyl-3-methyl-6-methoxy-1,4-benzoquinone <=> 2-Polyprenyl-3-methyl-5-hydroxy-6-methoxy-1,4-benzoquinone. 2-Polyprenyl-3-methyl-6-methoxy-1,4-benzoquinone + Reduced acceptor + Oxygen <=> 2-Polyprenyl-3-methyl-5-hydroxy-6-methoxy-1,4-benzoquinone + Acceptor + H2O (R08775, EC 1.14.13.-). Catalysed by 3-demethoxyubiquinol 3-hydroxylase: Coq7.
- 2-Polyprenyl-3-methyl-5-hydroxy-6-methoxy-1,4-benzoquinone <=> Ubiquinone. 2-Polyprenyl-3-methyl-5-hydroxy-6-methoxy-1,4-benzoquinone + S-Adenosyl-L-methionine <=> Ubiquinone + S-Adenosyl-L-homocysteine (R08781, EC 2.1.1.64). Catalysed by polyprenyldihydroxybenzoate methyltransferase / 3-demethylubiquinol 3-O-methyltransferase: Coq3.
- 2-Polyprenyl-3-methyl-6-methoxy-1,4-benzoquinone <=> 2-Polyprenyl-3-methyl-5-hydroxy-6-methoxy-1,4-benzoquinone. 2-Polyprenyl-3-methyl-6-methoxy-1,4-benzoquinone + NADH + Oxygen <=> 2-Polyprenyl-3-methyl-5-hydroxy-6-methoxy-1,4-benzoquinone + NAD+ + H2O (R13408, EC 1.14.13.253). Catalysed by 3-demethoxyubiquinone 3-hydroxylase (NADH): Coq7.
- D-Fructose 6-phosphate <=> D-Fructose 1,6-bisphosphate. ATP + D-Fructose 6-phosphate <=> ADP + D-Fructose 1,6-bisphosphate (R00756, EC 2.7.1.11). Catalysed by 6-phosphofructokinase 1: Pfk (110833963).
- D-Fructose 1,6-bisphosphate <=> Glycerone phosphate + D-Glyceraldehyde 3-phosphate (R01068, EC 4.1.2.13). Catalysed by fructose-bisphosphate aldolase, class I: Ald1 (110838875).
- D-Glyceraldehyde 3-phosphate <=> Glycerone phosphate (R01015, EC 5.3.1.1). Catalysed by triosephosphate isomerase (TIM): Tpi (110834872).
- D-Glyceraldehyde 3-phosphate <=> 3-Phospho-D-glyceroyl phosphate. D-Glyceraldehyde 3-phosphate + Orthophosphate + NAD+ <=> 3-Phospho-D-glyceroyl phosphate + NADH + H+ (R01061, EC 1.2.1.12). Catalysed by glyceraldehyde 3-phosphate dehydrogenase (phosphorylating): 110830566.
- D-Glyceraldehyde 3-phosphate + D-Fructose 6-phosphate <=> D-Erythrose 4-phosphate + D-Xylulose 5-phosphate. D-Fructose 6-phosphate + D-Glyceraldehyde 3-phosphate <=> D-Erythrose 4-phosphate + D-Xylulose 5-phosphate (R01067, EC 2.2.1.1). Catalysed by transketolase: 110831149.
- D-Glyceraldehyde 3-phosphate + Sedoheptulose 7-phosphate <=> D-Xylulose 5-phosphate + D-Ribose 5-phosphate. Sedoheptulose 7-phosphate + D-Glyceraldehyde 3-phosphate <=> D-Ribose 5-phosphate + D-Xylulose 5-phosphate (R01641, EC 2.2.1.1). Catalysed by transketolase: 110831149.
- D-Ribose 5-phosphate <=> 5-Phospho-alpha-D-ribose 1-diphosphate. ATP + D-Ribose 5-phosphate <=> AMP + 5-Phospho-alpha-D-ribose 1-diphosphate (R01049, EC 2.7.6.1). Catalysed by ribose-phosphate pyrophosphokinase: Prps (110838186).
- D-Ribose 5-phosphate <=> D-Ribulose 5-phosphate (R01056, EC 5.3.1.6). Catalysed by ribose 5-phosphate isomerase A: Rpi (110826939).
- D-Glyceraldehyde 3-phosphate + Sedoheptulose 7-phosphate <=> D-Erythrose 4-phosphate + D-Fructose 6-phosphate. Sedoheptulose 7-phosphate + D-Glyceraldehyde 3-phosphate <=> D-Erythrose 4-phosphate + D-Fructose 6-phosphate (R08575, EC 2.2.1.2). Catalysed by transaldolase: Taldo (110839138).
- D-Fructose 6-phosphate <=> D-Fructose 1,6-bisphosphate. D-Fructose 1,6-bisphosphate + H2O <=> D-Fructose 6-phosphate + Orthophosphate (R00762, EC 3.1.3.11). Catalysed by fructose-1,6-bisphosphatase I: fbp (110830959).
- 2-Oxoadipate <=> Glutaryl-CoA. 2-Oxoadipate + CoA + NAD+ <=> Glutaryl-CoA + CO2 + NADH + H+ (R01933, EC 1.2.1.-). Catalysed by dihydrolipoyl dehydrogenase: 110832439; 2-oxoglutarate dehydrogenase E2 component (dihydrolipoamide succinyltransferase): 110836680; 2-oxoadipate dehydrogenase E1 component: 110838858.
- Glutaryl-CoA <=> Crotonoyl-CoA. Glutaryl-CoA + Electron-transferring flavoprotein <=> Crotonoyl-CoA + Reduced electron-transferring flavoprotein + CO2 (R02488, EC 1.3.8.6). Catalysed by glutaryl-CoA dehydrogenase: 110828894.
- L-2-Aminoadipate 6-semialdehyde <=> N6-(L-1,3-Dicarboxypropyl)-L-lysine. N6-(L-1,3-Dicarboxypropyl)-L-lysine + NAD+ + H2O <=> L-Glutamate + L-2-Aminoadipate 6-semialdehyde + NADH + H+ (R02313, EC 1.5.1.9). Catalysed by alpha-aminoadipic semialdehyde synthase: LKRSDH (110831369).
- N6-(L-1,3-Dicarboxypropyl)-L-lysine <=> L-Lysine. N6-(L-1,3-Dicarboxypropyl)-L-lysine + NADP+ + H2O <=> L-Lysine + 2-Oxoglutarate + NADPH + H+ (R00716, EC 1.5.1.8). Catalysed by alpha-aminoadipic semialdehyde synthase: LKRSDH.
- L-2-Aminoadipate <=> L-2-Aminoadipate 6-semialdehyde. L-2-Aminoadipate 6-semialdehyde + NAD+ + H2O <=> L-2-Aminoadipate + NADH + H+ (R03102, EC 1.2.1.31). Catalysed by aldehyde dehydrogenase family 7 member A1: Aldh7A1.
- L-2-Aminoadipate <=> L-2-Aminoadipate 6-semialdehyde. L-2-Aminoadipate 6-semialdehyde + NADP+ + H2O <=> L-2-Aminoadipate + NADPH + H+ (R03103, EC 1.2.1.31). Catalysed by aldehyde dehydrogenase family 7 member A1: Aldh7A1.
- Cephalosporin C <=> (7R)-7-(5-Carboxy-5-oxopentanoyl)aminocephalosporinate. Cephalosporin C + H2O + Oxygen <=> (7R)-7-(5-Carboxy-5-oxopentanoyl)aminocephalosporinate + Ammonia + Hydrogen peroxide (R07400, EC 1.4.3.3). Catalysed by D-amino-acid oxidase: Daao2 (110829339).
- S-Adenosyl-L-methionine <=> S-Adenosylmethioninamine. S-Adenosyl-L-methionine + H+ <=> S-Adenosylmethioninamine + CO2 (R00178, EC 4.1.1.50). Catalysed by S-adenosylmethionine decarboxylase: SamDC (110830309).
- L-Arginine <=> Urea + L-Ornithine. L-Arginine + H2O <=> L-Ornithine + Urea (R00551, EC 3.5.3.1). Catalysed by arginase: arg (110828081).
- L-Arginine <=> L-Citrulline. 2 L-Arginine + 4 Oxygen + 3 NADPH + 3 H+ <=> 2 Nitric oxide + 2 L-Citrulline + 3 NADP+ + 4 H2O (R00557, EC 1.14.13.39). Catalysed by nitric-oxide synthase, brain: Nos (110828058).
- Propanoyl-CoA <=> (S)-Methylmalonyl-CoA. ATP + Propanoyl-CoA + HCO3- <=> ADP + Orthophosphate + (S)-Methylmalonyl-CoA (R01859, EC 6.4.1.3). Catalysed by propionyl-CoA carboxylase alpha subunit: 110837747; propionyl-CoA carboxylase beta subunit: 110841067.
- Isocitrate <=> 2-Oxoglutarate. Isocitrate + NAD+ <=> 2-Oxoglutarate + CO2 + NADH + H+ (R00709, EC 1.1.1.41). Catalysed by isocitrate dehydrogenase (NAD+): Idh3b (110831320), 110836386, Idh3a (110838023), Idh3g (110840781).
- Isocitrate <=> Oxalosuccinate. Isocitrate + NADP+ <=> Oxalosuccinate + NADPH + H+ (R01899, EC 1.1.1.42). Catalysed by isocitrate dehydrogenase: 110834848, Idh (110839897).
- Oxalosuccinate <=> 2-Oxoglutarate. Oxalosuccinate <=> 2-Oxoglutarate + CO2 (R00268, EC 1.1.1.42). Catalysed by isocitrate dehydrogenase: 110834848, Idh.
- (S)-Malate <=> Fumarate. (S)-Malate <=> Fumarate + H2O (R01082, EC 4.2.1.2). Catalysed by fumarate hydratase, class II: 110828080.
- D-Glucose 1-phosphate <=> alpha-D-Glucose 6-phosphate (R00959, EC 5.4.2.2). Catalysed by phosphoglucomutase: Pgm1 (110833434); phosphoglucomutase / phosphopentomutase: Pgm2a (110827754).
- alpha-D-Glucose 6-phosphate <=> beta-D-Glucose 6-phosphate (R02739, EC 5.1.3.15, 5.3.1.9). Catalysed by glucose-6-phosphate 1-epimerase: 110835102, 110835105; glucose-6-phosphate isomerase: Pgi (110827072).
- beta-D-Glucose 6-phosphate <=> D-Glucono-1,5-lactone 6-phosphate. beta-D-Glucose 6-phosphate + NADP+ <=> D-Glucono-1,5-lactone 6-phosphate + NADPH + H+ (R02736, EC 1.1.1.363, 1.1.1.49). Catalysed by glucose-6-phosphate 1-dehydrogenase: Zw (110834954).
- D-Glucono-1,5-lactone 6-phosphate <=> 6-Phospho-D-gluconate. D-Glucono-1,5-lactone 6-phosphate + H2O <=> 6-Phospho-D-gluconate (R02035, EC 3.1.1.31). Catalysed by 6-phosphogluconolactonase: Pgls (110828959).
- 6-Phospho-D-gluconate <=> D-Ribulose 5-phosphate. 6-Phospho-D-gluconate + NADP+ <=> D-Ribulose 5-phosphate + CO2 + NADPH + H+ (R01528, EC 1.1.1.44). Catalysed by 6-phosphogluconate dehydrogenase: Pgd (110830346).
- 6-Phospho-D-gluconate <=> D-Ribulose 5-phosphate. 6-Phospho-D-gluconate + NAD+ <=> D-Ribulose 5-phosphate + CO2 + NADH + H+ (R10221, EC 1.1.1.343). Catalysed by 6-phosphogluconate dehydrogenase: Pgd.
- beta-D-Glucose 6-phosphate <=> D-Glucono-1,5-lactone 6-phosphate. beta-D-Glucose 6-phosphate + NAD+ <=> D-Glucono-1,5-lactone 6-phosphate + NADH + H+ (R10907, EC 1.1.1.363). Catalysed by glucose-6-phosphate 1-dehydrogenase: Zw.
- alpha-D-Glucose 6-phosphate <=> beta-D-Fructose 6-phosphate (R02740, EC 5.3.1.9). Catalysed by glucose-6-phosphate isomerase: Pgi.
- alpha-D-Glucose 6-phosphate <=> D-Fructose 6-phosphate (R13199, EC 5.3.1.9). Catalysed by glucose-6-phosphate isomerase: Pgi.
- D-Glucose 1-phosphate <=> D-Glucose 6-phosphate (R08639, EC 5.4.2.2). Catalysed by phosphoglucomutase: Pgm1.
- D-Glucose 6-phosphate <=> D-Glucose. ATP + D-Glucose <=> ADP + D-Glucose 6-phosphate (R00299, EC 2.7.1.1). Catalysed by hexokinase: 110830394, Hex-A (110840758).
- D-Glucose <=> D-Glucono-1,5-lactone. D-Glucose + Quinone <=> D-Glucono-1,5-lactone + Hydroquinone (R00305, EC 1.1.5.9). Catalysed by glucose 1-dehydrogenase (FAD, quinone): 110828753, Gld (110832325), 110832738, 110836504, 110837956.
- D-Glucono-1,5-lactone <=> D-Gluconic acid. D-Glucono-1,5-lactone + H2O <=> D-Gluconic acid (R01519, EC 3.1.1.17). Catalysed by gluconolactonase: 110832073, 110832074, 110840862.
- D-Glucose 6-phosphate <=> D-Glucose. D-Glucose 6-phosphate + H2O <=> D-Glucose + Orthophosphate (R00303, EC 3.1.3.9). Catalysed by glucose-6-phosphatase: G6P (110837826).
- D-Glucose 6-phosphate <=> D-Fructose 6-phosphate (R00771, EC 5.3.1.9). Catalysed by glucose-6-phosphate isomerase: Pgi.
- D-Glucose 6-phosphate <=> 1D-myo-Inositol 3-phosphate (R07324, EC 5.5.1.4). Catalysed by myo-inositol-1-phosphate synthase: Inos (110831027).
- 1D-myo-Inositol 3-phosphate <=> myo-Inositol. 1D-myo-Inositol 3-phosphate + H2O <=> myo-Inositol + Orthophosphate (R01187, EC 3.1.3.25). Catalysed by myo-inositol-1(or 4)-monophosphatase: 110828473, 110841441.
- myo-Inositol <=> 2,4,6/3,5-Pentahydroxycyclohexanone. myo-Inositol + NAD+ <=> 2,4,6/3,5-Pentahydroxycyclohexanone + NADH + H+ (R01183, EC 1.1.1.18). Catalysed by myo-inositol 2-dehydrogenase / D-chiro-inositol 1-dehydrogenase: 110834887, 110834895.
- Starch <=> D-Glucose 1-phosphate. Starch + Orthophosphate <=> Amylose + D-Glucose 1-phosphate (R02111, EC 2.4.1.1). Catalysed by glycogen phosphorylase: Glyp (110834544); glycogen debranching enzyme: 110832695.
- Starch <=> Maltose + Dextrin. Starch <=> Dextrin + Maltose (R02112, EC 3.2.1.1). Catalysed by alpha-amylase: 110831166, Amyrel (110837986).
- Maltodextrin <=> Maltose. Maltodextrin + H2O <=> Maltose (R11262, EC 3.2.1.1). Catalysed by alpha-amylase: 110831166, Amyrel.
- alpha,alpha-Trehalose <=> D-Glucose. alpha,alpha-Trehalose + H2O <=> 2 D-Glucose (R00010, EC 3.2.1.28). Catalysed by alpha,alpha-trehalase: 110831726, 110835707, 110840071.
- Succinate <=> Succinyl-CoA. GTP + Succinate + CoA <=> GDP + Orthophosphate + Succinyl-CoA (R00432, EC 6.2.1.4). Catalysed by succinyl-CoA synthetase alpha subunit: Scsalpha1 (110839351); succinyl-CoA synthetase beta subunit: ScsbetaG (110831154), ScsbetaA (110831963).
- Succinate <=> Succinyl-CoA. ITP + Succinate + CoA <=> IDP + Orthophosphate + Succinyl-CoA (R00727, EC 6.2.1.4). Catalysed by succinyl-CoA synthetase alpha subunit: Scsalpha1; succinyl-CoA synthetase beta subunit: ScsbetaG, ScsbetaA.
- Succinate <=> Fumarate. Quinone + Succinate <=> Hydroquinone + Fumarate (R02164, EC 1.3.5.1). Catalysed by succinate dehydrogenase (ubiquinone) flavoprotein subunit: SdhA (110840631); succinate dehydrogenase (ubiquinone) iron-sulfur subunit: 110826970; succinate dehydrogenase (ubiquinone) cytochrome b560 subunit: 110831845; succinate dehydrogenase (ubiquinone) membrane anchor subunit: SdhD (110830762).
- L-Threonine <=> Glycine. L-Threonine <=> Glycine + Acetaldehyde (R00751, EC 4.1.2.48). Catalysed by threonine aldolase: 110839110.
- L-Threonine <=> 2-Oxobutanoate. L-Threonine <=> 2-Oxobutanoate + Ammonia (R00996, EC 4.3.1.19). Catalysed by threonine dehydratase: Srr; L-serine/L-threonine ammonia-lyase: 110828715.
- Fe-coproporphyrin III <=> Coproporphyrin III. Fe-coproporphyrin III + 2 H+ <=> Coproporphyrin III + Fe2+ (R11329, EC 4.99.1.9). Catalysed by protoporphyrin/coproporphyrin ferrochelatase: FeCH.
- Aminofructose 6-phosphate <=> Iminoerythrose 4-phosphate. Aminofructose 6-phosphate + D-Ribose 5-phosphate <=> Iminoerythrose 4-phosphate + Sedoheptulose 7-phosphate (R06590, EC 2.2.1.1). Catalysed by transketolase: 110831149.
- AMP <=> ADP. ATP + AMP <=> 2 ADP (R00127, EC 2.7.4.3). Catalysed by adenylate kinase: Ak1 (110827164), Ak2 (110828622); adenylate kinase: Ak6 (110835107).
- AMP <=> IMP. AMP + H2O <=> IMP + Ammonia (R00181, EC 3.5.4.6). Catalysed by AMP deaminase: AMPdeam (110841387).
- IMP <=> 1-(5'-Phosphoribosyl)-5-formamido-4-imidazolecarboxamide. IMP + H2O <=> 1-(5'-Phosphoribosyl)-5-formamido-4-imidazolecarboxamide (R01127, EC 3.5.4.10). Catalysed by phosphoribosylaminoimidazolecarboxamide formyltransferase / IMP cyclohydrolase: 110829627.
- IMP <=> Xanthosine 5'-phosphate. IMP + NAD+ + H2O <=> Xanthosine 5'-phosphate + NADH + H+ (R01130, EC 1.1.1.205). Catalysed by IMP dehydrogenase: ras (110837645).
- Xanthosine 5'-phosphate <=> Xanthosine. Xanthosine 5'-phosphate + H2O <=> Xanthosine + Orthophosphate (R02719, EC 3.1.3.5). Catalysed by 5'-nucleotidase: 110830860, Nt5b (110839529); 5'-nucleotidase: 110841285.
- Xanthosine <=> Xanthine. Xanthosine + Orthophosphate <=> Xanthine + alpha-D-Ribose 1-phosphate (R02297, EC 2.4.2.1). Catalysed by purine-nucleoside phosphorylase: 110834494.
- AMP <=> ADP. Nucleoside triphosphate + AMP <=> NDP + ADP (R00333, EC 2.7.4.10). Catalysed by nucleoside-triphosphate--adenylate kinase: Ak3 (110827628).
- L-Asparagine <=> L-Aspartate. L-Asparagine + H2O <=> L-Aspartate + Ammonia (R00485, EC 3.5.1.1). Catalysed by L-asparaginase / beta-aspartyl-peptidase: 110838506.
- Sulfate <=> Adenylyl sulfate. ATP + Sulfate <=> Diphosphate + Adenylyl sulfate (R00529, EC 2.7.7.4). Catalysed by 3'-phosphoadenosine 5'-phosphosulfate synthase: Papss (110828953).
- L-Asparagine <=> L-Aspartate. ATP + L-Aspartate + L-Glutamine + H2O <=> AMP + Diphosphate + L-Asparagine + L-Glutamate (R00578, EC 6.3.5.4). Catalysed by asparagine synthase (glutamine-hydrolysing): AsnS (110830304).
- N-Acetylornithine <=> L-Ornithine. N-Acetylornithine + H2O <=> Acetate + L-Ornithine (R00669, EC 3.5.1.14). Catalysed by aminoacylase: 110832721.
- (S)-Lactate <=> Pyruvate. (S)-Lactate + NAD+ <=> Pyruvate + NADH + H+ (R00703, EC 1.1.1.27). Catalysed by L-lactate dehydrogenase: Ldh (110838191).
- Ethanol <=> Acetaldehyde. Ethanol + NADP+ <=> Acetaldehyde + NADPH + H+ (R00746, EC 1.1.1.2). Catalysed by alcohol dehydrogenase (NADP+): 110830751, 110836780, 110838730.
- Ethanol <=> Acetaldehyde. Ethanol + NAD+ <=> Acetaldehyde + NADH + H+ (R00754, EC 1.1.1.1). Catalysed by S-(hydroxymethyl)glutathione dehydrogenase / alcohol dehydrogenase: Fdh (110834779).
- 5-Phosphoribosylamine <=> 5-Phospho-alpha-D-ribose 1-diphosphate. 5-Phosphoribosylamine + Diphosphate + L-Glutamate <=> L-Glutamine + 5-Phospho-alpha-D-ribose 1-diphosphate + H2O (R01072, EC 2.4.2.14). Catalysed by amidophosphoribosyltransferase: 110838437.
- L-Leucine <=> 4-Methyl-2-oxopentanoate. L-Leucine + 2-Oxoglutarate <=> 4-Methyl-2-oxopentanoate + L-Glutamate (R01090, EC 2.6.1.42). Catalysed by branched-chain amino acid aminotransferase: Bcat.
- Butanoyl-CoA <=> Crotonoyl-CoA. Butanoyl-CoA + FAD <=> FADH2 + Crotonoyl-CoA (R01175, EC 1.3.3.6, 1.3.8.1, 1.3.8.7). Catalysed by acyl-CoA oxidase: 110831211, ACOX1, 110835494, 110838777; butyryl-CoA dehydrogenase: Arc42 (110829314), 110839940; acyl-CoA dehydrogenase: 110836656, 110838223; short-chain 2-methylacyl-CoA dehydrogenase: 110839588.
- alpha-D-Glucose <=> beta-D-Glucose (R01602, EC 5.1.3.3). Catalysed by aldose 1-epimerase: 110834307.
- beta-D-Glucose <=> beta-D-Glucose 6-phosphate. ATP + beta-D-Glucose <=> ADP + beta-D-Glucose 6-phosphate (R01600, EC 2.7.1.1). Catalysed by hexokinase: 110830394, Hex-A.
- beta-D-Glucose <=> beta-D-Glucose 6-phosphate. beta-D-Glucose + ADP <=> beta-D-Glucose 6-phosphate + AMP (R09086, EC 2.7.1.147). Catalysed by ADP-dependent glucokinase: 110841380.
- alpha-D-Glucose <=> alpha-D-Glucose 6-phosphate. ATP + alpha-D-Glucose <=> ADP + alpha-D-Glucose 6-phosphate (R01786, EC 2.7.1.1). Catalysed by hexokinase: 110830394, Hex-A.
- (S)-3-Hydroxybutanoyl-CoA <=> Acetoacetyl-CoA. (S)-3-Hydroxybutanoyl-CoA + NAD+ <=> Acetoacetyl-CoA + NADH + H+ (R01975, EC 1.1.1.35). Catalysed by 3-hydroxyacyl-CoA dehydrogenase: 110831040.
- 2-Hexaprenyl-3-methyl-5-hydroxy-6-methoxy-1,4-benzoquinone <=> Ubiquinone-6. 2-Hexaprenyl-3-methyl-5-hydroxy-6-methoxy-1,4-benzoquinone + S-Adenosyl-L-methionine <=> Ubiquinone-6 + S-Adenosyl-L-homocysteine (R02175, EC 2.1.1.64). Catalysed by polyprenyldihydroxybenzoate methyltransferase / 3-demethylubiquinol 3-O-methyltransferase: Coq3.
- Bilirubin <=> Bilirubin beta-diglucuronide. 2 UDP-glucuronate + Bilirubin <=> 2 UDP + Bilirubin beta-diglucuronide (R02389, EC 2.4.1.17). Catalysed by glucuronosyltransferase: 110826506, 110828730, 110828731, 110828732, 110828733, 110828736, 110828749, 110829084, 110829089, 110836234, 110838720, 110840274, 110840275, 110841222.
- Bilirubin beta-diglucuronide <=> D-Urobilinogen. Bilirubin beta-diglucuronide + 2 H2O + 3 Reduced acceptor <=> D-Urobilinogen + 2 D-Glucuronate + 3 Acceptor (R04979, EC 3.2.1.31). Catalysed by beta-glucuronidase: 110833608, 110839248, 110839249.
- Bilirubin <=> Biliverdin. Bilirubin + NAD+ <=> Biliverdin + NADH + H+ (R02391, EC 1.3.1.24). Catalysed by biliverdin reductase / flavin reductase: 110828593.
- Bilirubin <=> Biliverdin. Bilirubin + NADP+ <=> Biliverdin + NADPH + H+ (R02393, EC 1.3.1.24). Catalysed by biliverdin reductase / flavin reductase: 110828593.
- Long-chain acyl-CoA <=> Long-chain alcohol. Long-chain acyl-CoA + 2 NADPH + 2 H+ <=> Long-chain alcohol + 2 NADP+ + CoA (R10104, EC 1.2.1.84). Catalysed by alcohol-forming fatty acyl-CoA reductase: 110827910, 110831770, 110832964, 110832997, 110832998, 110832999, 110833000, 110835990, 110837378, 110837393, 110837911, 110837957, 110837959, 110838804, 110838805, 110840340, 110840741.
- (S)-3-Hydroxybutanoyl-CoA <=> Crotonoyl-CoA. (S)-3-Hydroxybutanoyl-CoA <=> Crotonoyl-CoA + H2O (R03026, EC 4.2.1.17). Catalysed by enoyl-CoA hydratase: Echs1 (110826630); enoyl-CoA hydratase / long-chain 3-hydroxyacyl-CoA dehydrogenase: Mtpalpha (110827146).
- (S)-2-Methylbutanoyl-CoA <=> 2-Methylbut-2-enoyl-CoA. (S)-2-Methylbutanoyl-CoA + Acceptor <=> 2-Methylbut-2-enoyl-CoA + Reduced acceptor (R03172, EC 1.3.8.1, 1.3.8.5, 1.3.8.7). Catalysed by butyryl-CoA dehydrogenase: Arc42, 110839940; acyl-CoA dehydrogenase: 110836656, 110838223; short-chain 2-methylacyl-CoA dehydrogenase: 110839588.
- Links (S)-2-Methylbutanoyl-CoA and CoA. (S)-2-Methylbutanoyl-CoA + Enzyme N6-(dihydrolipoyl)lysine <=> CoA + [Dihydrolipoyllysine-residue (2-methylpropanoyl)transferase] S-(2-methylbutanoyl)dihydrolipoyllysine (R03174, EC 2.3.1.168). Catalysed by 2-oxoisovalerate dehydrogenase E2 component (dihydrolipoyl transacylase): Dbct (110831928).
- (2E,6E)-Farnesol <=> 2-trans,6-trans-Farnesal. (2E,6E)-Farnesol + NADP+ <=> 2-trans,6-trans-Farnesal + NADPH + H+ (R03264, EC 1.1.1.216). Catalysed by NADP+-dependent farnesol dehydrogenase: 110828106, 110833055, 110834638, 110834646, 110834649, 110834652, 110834654, 110838180.
- 5-Phosphoribosylamine <=> 5'-Phosphoribosylglycinamide. ATP + 5-Phosphoribosylamine + Glycine <=> ADP + Orthophosphate + 5'-Phosphoribosylglycinamide (R04144, EC 6.3.4.13). Catalysed by phosphoribosylamine--glycine ligase / phosphoribosylglycinamide formyltransferase / phosphoribosylformylglycinamidine cyclo-ligase: Gart (110836263).
- 5'-Phosphoribosylglycinamide <=> 5'-Phosphoribosyl-N-formylglycinamide. 10-Formyltetrahydrofolate + 5'-Phosphoribosylglycinamide <=> Tetrahydrofolate + 5'-Phosphoribosyl-N-formylglycinamide (R04325, EC 2.1.2.2). Catalysed by phosphoribosylamine--glycine ligase / phosphoribosylglycinamide formyltransferase / phosphoribosylformylglycinamidine cyclo-ligase: Gart.
- 5'-Phosphoribosyl-N-formylglycinamide <=> 2-(Formamido)-N1-(5'-phosphoribosyl)acetamidine. ATP + 5'-Phosphoribosyl-N-formylglycinamide + L-Glutamine + H2O <=> ADP + Orthophosphate + 2-(Formamido)-N1-(5'-phosphoribosyl)acetamidine + L-Glutamate (R04463, EC 6.3.5.3). Catalysed by phosphoribosylformylglycinamidine synthase: Pfas (110832599).
- 2-(Formamido)-N1-(5'-phosphoribosyl)acetamidine <=> Aminoimidazole ribotide. ATP + 2-(Formamido)-N1-(5'-phosphoribosyl)acetamidine <=> ADP + Orthophosphate + Aminoimidazole ribotide (R04208, EC 6.3.3.1). Catalysed by phosphoribosylamine--glycine ligase / phosphoribosylglycinamide formyltransferase / phosphoribosylformylglycinamidine cyclo-ligase: Gart.
- 1-(5-Phospho-D-ribosyl)-5-amino-4-imidazolecarboxylate <=> Aminoimidazole ribotide. 1-(5-Phospho-D-ribosyl)-5-amino-4-imidazolecarboxylate <=> Aminoimidazole ribotide + CO2 (R04209, EC 4.1.1.21). Catalysed by phosphoribosylaminoimidazole carboxylase / phosphoribosylaminoimidazole-succinocarboxamide synthase: Paics (110838439).
- 1-(5-Phospho-D-ribosyl)-5-amino-4-imidazolecarboxylate <=> 1-(5'-Phosphoribosyl)-5-amino-4-(N-succinocarboxamide)-imidazole. ATP + 1-(5-Phospho-D-ribosyl)-5-amino-4-imidazolecarboxylate + L-Aspartate <=> ADP + Orthophosphate + 1-(5'-Phosphoribosyl)-5-amino-4-(N-succinocarboxamide)-imidazole (R04591, EC 6.3.2.6). Catalysed by phosphoribosylaminoimidazole carboxylase / phosphoribosylaminoimidazole-succinocarboxamide synthase: Paics.
- 1-(5'-Phosphoribosyl)-5-amino-4-(N-succinocarboxamide)-imidazole <=> 1-(5'-Phosphoribosyl)-5-amino-4-imidazolecarboxamide. 1-(5'-Phosphoribosyl)-5-amino-4-(N-succinocarboxamide)-imidazole <=> Fumarate + 1-(5'-Phosphoribosyl)-5-amino-4-imidazolecarboxamide (R04559, EC 4.3.2.2). Catalysed by adenylosuccinate lyase: Adsl (110838266).
- 1-(5'-Phosphoribosyl)-5-amino-4-imidazolecarboxamide <=> 1-(5'-Phosphoribosyl)-5-formamido-4-imidazolecarboxamide. 10-Formyltetrahydrofolate + 1-(5'-Phosphoribosyl)-5-amino-4-imidazolecarboxamide <=> Tetrahydrofolate + 1-(5'-Phosphoribosyl)-5-formamido-4-imidazolecarboxamide (R04560, EC 2.1.2.3). Catalysed by phosphoribosylaminoimidazolecarboxamide formyltransferase / IMP cyclohydrolase: 110829627.
- (2S,3S)-3-Hydroxy-2-methylbutanoyl-CoA <=> 2-Methylacetoacetyl-CoA. (2S,3S)-3-Hydroxy-2-methylbutanoyl-CoA + NAD+ <=> 2-Methylacetoacetyl-CoA + NADH + H+ (R04203, EC 1.1.1.178, 1.1.1.35). Catalysed by 3-hydroxyacyl-CoA dehydrogenase: 110831040; 3-hydroxyacyl-CoA dehydrogenase / 3-hydroxy-2-methylbutyryl-CoA dehydrogenase: scu (110836005).
- (2S,3S)-3-Hydroxy-2-methylbutanoyl-CoA <=> 2-Methylbut-2-enoyl-CoA. (2S,3S)-3-Hydroxy-2-methylbutanoyl-CoA <=> 2-Methylbut-2-enoyl-CoA + H2O (R04204, EC 4.2.1.17). Catalysed by enoyl-CoA hydratase: Echs1; enoyl-CoA hydratase / long-chain 3-hydroxyacyl-CoA dehydrogenase: Mtpalpha.
- Lathosterol <=> 7-Dehydrocholesterol. Lathosterol + 2 Ferrocytochrome b5 + Oxygen + 2 H+ <=> 7-Dehydrocholesterol + 2 Ferricytochrome b5 + 2 H2O (R07215, EC 1.14.19.20). Catalysed by Delta7-sterol 5-desaturase: 110831824.
- 1,7-Dimethylxanthine <=> 1,7-Dimethyluric acid. 1,7-Dimethylxanthine + Oxygen + H2O <=> 1,7-Dimethyluric acid + Hydrogen peroxide (R07977, EC 1.17.3.2). Catalysed by xanthine dehydrogenase/oxidase: ry (110830577), 110831923, 110834599.
- alpha-D-Glucose <=> alpha-D-Glucose 6-phosphate. alpha-D-Glucose + ADP <=> alpha-D-Glucose 6-phosphate + AMP (R09085, EC 2.7.1.147). Catalysed by ADP-dependent glucokinase: 110841380.
- Very-long-chain (3R)-3-hydroxyacyl-CoA <=> Very-long-chain 3-oxoacyl-CoA. Very-long-chain (3R)-3-hydroxyacyl-CoA + NADP+ <=> Very-long-chain 3-oxoacyl-CoA + NADPH + H+ (R10826, EC 1.1.1.330). Catalysed by 17beta-estradiol 17-dehydrogenase / very-long-chain 3-oxoacyl-CoA reductase: 110831156, spidey (110833461).
- Very-long-chain (3R)-3-hydroxyacyl-CoA <=> Very-long-chain trans-2,3-dehydroacyl-CoA. Very-long-chain (3R)-3-hydroxyacyl-CoA <=> Very-long-chain trans-2,3-dehydroacyl-CoA + H2O (R10827, EC 4.2.1.134). Catalysed by very-long-chain (3R)-3-hydroxyacyl-CoA dehydratase: Hacd1 (110832233), Hacd2 (110832923).
- Very-long-chain trans-2,3-dehydroacyl-CoA <=> Very-long-chain acyl-CoA. Very-long-chain acyl-CoA + NADP+ <=> Very-long-chain trans-2,3-dehydroacyl-CoA + NADPH + H+ (R10828, EC 1.3.1.93). Catalysed by very-long-chain enoyl-CoA reductase: Sc2 (110835131).
- UDP-glucose <=> D-Glucose 1-phosphate. UTP + D-Glucose 1-phosphate <=> Diphosphate + UDP-glucose (R00289, EC 2.7.7.9). Catalysed by UTP--glucose-1-phosphate uridylyltransferase: UGP (110833335).
- UDP-glucose <=> Amylose. UDP-glucose + Amylose <=> UDP + Amylose (R00292, EC 2.4.1.11). Catalysed by glycogen synthase: GlyS (110833071).
- D-Fructose <=> D-Fructose 6-phosphate. ATP + D-Fructose <=> ADP + D-Fructose 6-phosphate (R00760, EC 2.7.1.1). Catalysed by hexokinase: 110830394, Hex-A.
- Sucrose <=> D-Fructose. Sucrose + H2O <=> D-Fructose + D-Glucose (R00801, EC 3.2.1.20). Catalysed by alpha-glucosidase: 110832399, 110840723; lysosomal alpha-glucosidase: 110834052, 110836715.
- UDP-glucose <=> alpha,alpha'-Trehalose 6-phosphate. UDP-glucose + alpha-D-Glucose 6-phosphate <=> UDP + alpha,alpha'-Trehalose 6-phosphate (R02737, EC 2.4.1.15). Catalysed by trehalose 6-phosphate synthase/phosphatase: 110829753, Tps1 (110834545).
- alpha,alpha'-Trehalose 6-phosphate <=> alpha,alpha-Trehalose. alpha,alpha'-Trehalose 6-phosphate + H2O <=> alpha,alpha-Trehalose + Orthophosphate (R02778, EC 3.1.3.12). Catalysed by trehalose 6-phosphate synthase/phosphatase: 110829753, Tps1.
- (S)-3-Methyl-2-oxopentanoic acid + Enzyme N6-(lipoyl)lysine <=> [Dihydrolipoyllysine-residue (2-methylpropanoyl)transferase] S-(2-methylbutanoyl)dihydrolipoyllysine + CO2 (R04225, EC 1.2.4.4). Catalysed by 2-oxoisovalerate dehydrogenase E1 component subunit alpha: BckdhA (110831859); 2-oxoisovalerate dehydrogenase E1 component subunit beta: BckdhB (110833988).
- Episterol + 2 Ferrocytochrome b5 + Oxygen + 2 H+ <=> 5,7,24(28)-Ergostatrienol + 2 Ferricytochrome b5 + 2 H2O (R07505). Catalysed by Delta7-sterol 5-desaturase: 110831824.
- Enzyme N6-(dihydrolipoyl)lysine + NAD+ <=> Enzyme N6-(lipoyl)lysine + NADH + H+ (R07618, EC 1.8.1.4). Catalysed by dihydrolipoyl dehydrogenase: 110832439.

Other genes on the map
- 110831630: putative inositol monophosphatase 3 [K15759; EC 3.1.3.7]

Modules complete in this genome
- C10-C20 isoprenoid biosynthesis, non-plant eukaryotes (M00367)
- C5 isoprenoid biosynthesis, mevalonate pathway (M00095)
- Heme biosynthesis, animals and fungi, glycine => heme (M00868)
